A KEGG organism pathway
Organism: Geobacillus sp. 12AMOR1 (Prokaryotes > Bacteria > Bacilli > Geobacillus) (part 3 of 7)
Genes are placed on KEGG's reference pathway by orthology. The organism may not use every step.

Reaction sequence 21
Step 6: UDP-N-acetyl-3-(1-carboxyvinyl)-D-glucosamine <=> UDP-N-acetylmuramate. UDP-N-acetylmuramate + NAD+ <=> UDP-N-acetyl-3-(1-carboxyvinyl)-D-glucosamine + NADH + H+ (R03191, EC 1.3.1.98). Catalysed by UDP-N-acetylmuramate dehydrogenase: murB (GARCT_00934). Alternatively: UDP-N-acetylmuramate + NADP+ <=> UDP-N-acetyl-3-(1-carboxyvinyl)-D-glucosamine + NADPH + H+ (R03192, EC 1.3.1.98). Catalysed by UDP-N-acetylmuramate dehydrogenase: murB.

Reaction sequence 22
Step 1: Acetyl-CoA + Oxaloacetate <=> Citrate. Reaction R00351 (citZ), as in step 1 of reaction sequence 3.
Step 2: Citrate <=> cis-Aconitate. Reaction R01325 (citB), as in step 2 of reaction sequence 3.
Step 3: cis-Aconitate <=> Isocitrate. Reaction R01900 (citB), as in step 2 of reaction sequence 3.
Step 4: Isocitrate <=> Glyoxylate. Isocitrate <=> Succinate + Glyoxylate (R00479, EC 4.1.3.1). Catalysed by isocitrate/methylisocitrate lyase: aceA (GARCT_00652).
Step 5: Acetyl-CoA + Glyoxylate <=> (S)-Malate. (S)-Malate + CoA <=> Acetyl-CoA + H2O + Glyoxylate (R00472, EC 2.3.3.9). Catalysed by malate synthase: glcB (GARCT_01542).
Step 6: (S)-Malate <=> Oxaloacetate. Reaction R00342 (mdh), as in step 10 of reaction sequence 3.

Reaction sequence 23
Step 1: L-Methionine <=> S-Adenosyl-L-methionine. Reaction R00177 (metK), as in step 1 of reaction sequence 7.
Step 2: S-Adenosyl-L-methionine <=> S-Adenosyl-L-homocysteine (R10404, EC 2.1.1.-). Catalysed by putative AdoMet-dependent methyltransferase: yrrT (GARCT_02597).
Step 3: S-Adenosyl-L-homocysteine <=> S-Ribosyl-L-homocysteine. S-Adenosyl-L-homocysteine + H2O <=> S-Ribosyl-L-homocysteine + Adenine (R00194, EC 3.2.2.9). Catalysed by adenosylhomocysteine nucleosidase: mtnN.
Step 4: S-Ribosyl-L-homocysteine <=> L-Homocysteine. S-Ribosyl-L-homocysteine <=> (S)-4,5-Dihydroxypentane-2,3-dione + L-Homocysteine (R01291, EC 4.4.1.21). Catalysed by S-ribosylhomocysteine lyase: luxS (GARCT_02892).
Step 5: L-Homocysteine <=> L-Cystathionine. O-Acetyl-L-serine + L-Homocysteine <=> L-Cystathionine + Acetate (R10305, EC 2.5.1.134). Catalysed by cystathionine beta-synthase (O-acetyl-L-serine): mccA (GARCT_02595).
Step 6: L-Cystathionine <=> L-Cysteine. L-Cystathionine + H2O <=> L-Cysteine + Ammonia + 2-Oxobutanoate (R01001, EC 4.4.1.1). Catalysed by cystathionine gamma-lyase / homocysteine desulfhydrase: mccB (GARCT_02594).

Reaction sequence 24
Step 1: L-Glutamate <=> N-Acetyl-L-glutamate. Acetyl-CoA + L-Glutamate <=> CoA + N-Acetyl-L-glutamate (R00259, EC 2.3.1.1). Catalysed by amino-acid N-acetyltransferase: argA (GARCT_03302); glutamate N-acetyltransferase / amino-acid N-acetyltransferase: argJ (GARCT_00764).
Step 2: N-Acetyl-L-glutamate <=> N-Acetyl-L-glutamate 5-phosphate. ATP + N-Acetyl-L-glutamate <=> ADP + N-Acetyl-L-glutamate 5-phosphate (R02649, EC 2.7.2.8). Catalysed by acetylglutamate kinase: argB (GARCT_00765).
Step 3: N-Acetyl-L-glutamate 5-phosphate <=> N-Acetyl-L-glutamate 5-semialdehyde. N-Acetyl-L-glutamate 5-semialdehyde + Orthophosphate + NADP+ <=> N-Acetyl-L-glutamate 5-phosphate + NADPH + H+ (R03443, EC 1.2.1.38). Catalysed by N-acetyl-gamma-glutamyl-phosphate reductase: argC (GARCT_00763).
Step 4: N-Acetyl-L-glutamate 5-semialdehyde <=> N-Acetylornithine. N-Acetylornithine + 2-Oxoglutarate <=> N-Acetyl-L-glutamate 5-semialdehyde + L-Glutamate (R02283, EC 2.6.1.11). Catalysed by acetylornithine/N-succinyldiaminopimelate aminotransferase: argD (GARCT_00766).
Step 5: N-Acetylornithine <=> L-Ornithine. N-Acetylornithine + L-Glutamate <=> L-Ornithine + N-Acetyl-L-glutamate (R02282, EC 2.3.1.35). Catalysed by glutamate N-acetyltransferase / amino-acid N-acetyltransferase: argJ.

Reaction sequence 25
Step 1: IMP <=> Xanthosine 5'-phosphate. IMP + NAD+ + H2O <=> Xanthosine 5'-phosphate + NADH + H+ (R01130, EC 1.1.1.205). Catalysed by IMP dehydrogenase: guaB_1 (GARCT_00014).
Step 2: Xanthosine 5'-phosphate <=> GMP. ATP + Xanthosine 5'-phosphate + Ammonia <=> AMP + Diphosphate + GMP (R01230, EC 6.3.5.2). Catalysed by GMP synthase (glutamine-hydrolysing): guaA (GARCT_00310). Alternatively: ATP + Xanthosine 5'-phosphate + L-Glutamine + H2O <=> AMP + Diphosphate + GMP + L-Glutamate (R01231, EC 6.3.5.2). Catalysed by GMP synthase (glutamine-hydrolysing): guaA.
Step 3: GMP <=> GDP. ATP + GMP <=> ADP + GDP (R00332, EC 2.7.4.8). Catalysed by guanylate kinase: gmk (GARCT_01176).
Step 4: GDP <=> GTP. ATP + GDP <=> ADP + GTP (R00330, EC 2.7.4.6). Catalysed by nucleoside-diphosphate kinase: ndk.

Reaction sequence 26
Step 1: UMP <=> UDP. ATP + UMP <=> ADP + UDP (R00158, EC 2.7.4.22). Catalysed by uridylate kinase: pyrH (GARCT_01259).
Step 2: UDP <=> UTP. ATP + UDP <=> ADP + UTP (R00156, EC 2.7.4.6). Catalysed by nucleoside-diphosphate kinase: ndk.
Step 3: UTP <=> CTP. ATP + UTP + Ammonia <=> ADP + Orthophosphate + CTP (R00571, EC 6.3.4.2). Catalysed by CTP synthase: pyrG (GARCT_03373). Alternatively: ATP + UTP + L-Glutamine + H2O <=> ADP + Orthophosphate + CTP + L-Glutamate (R00573, EC 6.3.4.2). Catalysed by CTP synthase: pyrG.
Step 4: CTP <=> CDP. ATP + CDP <=> ADP + CTP (R00570, EC 2.7.4.6). Catalysed by nucleoside-diphosphate kinase: ndk.

Reaction sequence 27
Step 1: L-Aspartate <=> Iminoaspartate. L-Aspartate + Oxygen <=> Iminoaspartate + Hydrogen peroxide (R00481, EC 1.4.3.16). Catalysed by L-aspartate oxidase: nadB (GARCT_02651).
Step 2: Iminoaspartate <=> Quinolinate. Quinolinate + 2 H2O + Orthophosphate <=> Iminoaspartate + Glycerone phosphate (R04292, EC 2.5.1.72). Catalysed by quinolinate synthase: nadA (GARCT_02649).
Step 3: Quinolinate <=> Nicotinate D-ribonucleotide. Nicotinate D-ribonucleotide + Diphosphate + CO2 <=> Quinolinate + 5-Phospho-alpha-D-ribose 1-diphosphate (R03348, EC 2.4.2.19). Catalysed by nicotinate-nucleotide pyrophosphorylase (carboxylating): nadC (GARCT_02650).
Step 4: Nicotinate D-ribonucleotide <=> Deamino-NAD+. ATP + Nicotinate D-ribonucleotide <=> Diphosphate + Deamino-NAD+ (R03005, EC 2.7.7.18). Catalysed by nicotinate-nucleotide adenylyltransferase: nadD (GARCT_02515).
Step 5: Deamino-NAD+ <=> NAD+. ATP + Deamino-NAD+ + Ammonia <=> AMP + Diphosphate + NAD+ (R00189, EC 6.3.1.5). Catalysed by NAD+ synthase: nadE (GARCT_02646).

Reaction sequence 28
Step 1: L-Valine <=> 3-Methyl-2-oxobutanoic acid. Reaction R01214 (ilvE_2), as in step 5 of reaction sequence 5.
Step 2: 3-Methyl-2-oxobutanoic acid <=> 2-Dehydropantoate. 5,10-Methylenetetrahydrofolate + 3-Methyl-2-oxobutanoic acid + H2O <=> Tetrahydrofolate + 2-Dehydropantoate (R01226, EC 2.1.2.11). Catalysed by 3-methyl-2-oxobutanoate hydroxymethyltransferase: panB (GARCT_02155).
Step 3: 2-Dehydropantoate <=> (R)-Pantoate. (R)-Pantoate + NADP+ <=> 2-Dehydropantoate + NADPH + H+ (R02472, EC 1.1.1.169). Catalysed by 2-dehydropantoate 2-reductase: GARCT_00587, panE (GARCT_01128).
Step 4: New starting compound: L-Aspartate <=> beta-Alanine. L-Aspartate <=> beta-Alanine + CO2 (R00489, EC 4.1.1.11). Catalysed by aspartate 1-decarboxylase: panD (GARCT_02153).
Step 5: (R)-Pantoate + beta-Alanine <=> Pantothenate. ATP + (R)-Pantoate + beta-Alanine <=> AMP + Diphosphate + Pantothenate (R02473, EC 6.3.2.1). Catalysed by pantoate--beta-alanine ligase: panC (GARCT_02154).

Reaction sequence 29
Step 1: D-Fructose 6-phosphate + D-Glyceraldehyde 3-phosphate <=> D-Erythrose 4-phosphate + D-Xylulose 5-phosphate (R01067, EC 2.2.1.1). Catalysed by transketolase: tkt (GARCT_01340).
Step 2: D-Erythrose 4-phosphate + D-Fructose 6-phosphate <=> Sedoheptulose 7-phosphate + D-Glyceraldehyde 3-phosphate. Sedoheptulose 7-phosphate + D-Glyceraldehyde 3-phosphate <=> D-Erythrose 4-phosphate + D-Fructose 6-phosphate (R08575, EC 2.2.1.2). Catalysed by transaldolase: tal (GARCT_03369).
Step 3: Sedoheptulose 7-phosphate + D-Glyceraldehyde 3-phosphate <=> D-Ribose 5-phosphate + D-Xylulose 5-phosphate (R01641, EC 2.2.1.1). Catalysed by transketolase: tkt.
Step 4: D-Xylulose 5-phosphate <=> D-Ribulose 5-phosphate. D-Ribulose 5-phosphate <=> D-Xylulose 5-phosphate (R01529, EC 5.1.3.1). Catalysed by ribulose-phosphate 3-epimerase: rpe (GARCT_01187).
Step 5: D-Ribulose 5-phosphate <=> D-Ribose 5-phosphate. D-Ribose 5-phosphate <=> D-Ribulose 5-phosphate (R01056, EC 5.3.1.6). Catalysed by ribose 5-phosphate isomerase B: ywlF (GARCT_03354).

Reaction sequence 30
Step 1: Pantothenate <=> D-4'-Phosphopantothenate. ATP + Pantothenate <=> ADP + D-4'-Phosphopantothenate (R03018, EC 2.7.1.33). Catalysed by type III pantothenate kinase: coaX (GARCT_00075).
Step 2: D-4'-Phosphopantothenate <=> (R)-4'-Phosphopantothenoyl-L-cysteine. CTP + D-4'-Phosphopantothenate + L-Cysteine <=> CMP + Diphosphate + (R)-4'-Phosphopantothenoyl-L-cysteine (R04231, EC 6.3.2.5). Catalysed by phosphopantothenoylcysteine decarboxylase / phosphopantothenate---cysteine ligase: coaBC (GARCT_01178).
Step 3: (R)-4'-Phosphopantothenoyl-L-cysteine <=> Pantetheine 4'-phosphate. (R)-4'-Phosphopantothenoyl-L-cysteine <=> Pantetheine 4'-phosphate + CO2 (R03269, EC 4.1.1.36). Catalysed by phosphopantothenoylcysteine decarboxylase / phosphopantothenate---cysteine ligase: coaBC.
Step 4: Pantetheine 4'-phosphate <=> Dephospho-CoA. ATP + Pantetheine 4'-phosphate <=> Diphosphate + Dephospho-CoA (R03035, EC 2.7.7.3). Catalysed by pantetheine-phosphate adenylyltransferase: coaD (GARCT_01119).
Step 5: Dephospho-CoA <=> CoA. ATP + Dephospho-CoA <=> ADP + CoA (R00130, EC 2.7.1.24). Catalysed by dephospho-CoA kinase: coaE (GARCT_02783).

Reaction sequence 31
Step 1: Pimeloyl-[acyl-carrier protein] <=> 8-Amino-7-oxononanoate. Pimeloyl-[acyl-carrier protein] + L-Alanine <=> 8-Amino-7-oxononanoate + Acyl-carrier protein + CO2 (R10124, EC 2.3.1.47). Catalysed by 8-amino-7-oxononanoate synthase: bioF (GARCT_02087).
Step 2: New starting compound: Pimeloyl-CoA <=> 8-Amino-7-oxononanoate. Pimeloyl-CoA + L-Alanine <=> 8-Amino-7-oxononanoate + CoA + CO2 (R03210, EC 2.3.1.47). Catalysed by 8-amino-7-oxononanoate synthase: bioF.
Step 3: 8-Amino-7-oxononanoate <=> 7,8-Diaminononanoate. S-Adenosyl-L-methionine + 8-Amino-7-oxononanoate <=> S-Adenosyl-4-methylthio-2-oxobutanoate + 7,8-Diaminononanoate (R03231, EC 2.6.1.62). Catalysed by adenosylmethionine---8-amino-7-oxononanoate aminotransferase: bioK (GARCT_03056).
Step 4: 7,8-Diaminononanoate <=> Dethiobiotin. ATP + 7,8-Diaminononanoate + CO2 <=> ADP + Orthophosphate + Dethiobiotin (R03182, EC 6.3.3.3). Catalysed by dethiobiotin synthetase: bioD1 (GARCT_03057).
Step 5: Dethiobiotin <=> Biotin. Dethiobiotin + Sulfur donor + 2 S-Adenosyl-L-methionine + 2 e- + 2 H+ <=> Biotin + 2 L-Methionine + 2 5'-Deoxyadenosine (R01078, EC 2.8.1.6). Catalysed by biotin synthase: bioB (GARCT_01578).

Reaction sequence 32
Step 1: GTP <=> (8S)-3',8-Cyclo-7,8-dihydroguanosine 5'-triphosphate. GTP + S-Adenosyl-L-methionine + Reduced acceptor <=> (8S)-3',8-Cyclo-7,8-dihydroguanosine 5'-triphosphate + 5'-Deoxyadenosine + L-Methionine + Acceptor (R09394, EC 4.1.99.22). Catalysed by GTP 3',8-cyclase: moaA (GARCT_00750).
Step 2: (8S)-3',8-Cyclo-7,8-dihydroguanosine 5'-triphosphate <=> Precursor Z. (8S)-3',8-Cyclo-7,8-dihydroguanosine 5'-triphosphate + H2O <=> Precursor Z + Diphosphate (R11372, EC 4.6.1.17). Catalysed by cyclic pyranopterin monophosphate synthase: moaC (GARCT_00295).
Step 3: Precursor Z <=> Molybdopterin. Precursor Z + 2 Thiocarboxy-[sulfur-carrier protein] <=> Molybdopterin + 2 Sulfur-carrier protein (R09395, EC 2.8.1.12). Catalysed by molybdopterin synthase catalytic subunit: moaE (GARCT_00755).
Step 4: Molybdopterin <=> Adenylated molybdopterin. ATP + Molybdopterin <=> Diphosphate + Adenylated molybdopterin (R09726, EC 2.7.7.75). Catalysed by molybdopterin adenylyltransferase: moaB (GARCT_02814).
Step 5: Adenylated molybdopterin <=> Molybdoenzyme molybdenum cofactor. Adenylated molybdopterin + Molybdate <=> Molybdoenzyme molybdenum cofactor + AMP + H2O (R09735, EC 2.10.1.1). Catalysed by molybdopterin molybdotransferase: moeA (GARCT_00753).

Reaction sequence 33
Step 1: IMP <=> N6-(1,2-Dicarboxyethyl)-AMP. GTP + IMP + L-Aspartate <=> GDP + Orthophosphate + N6-(1,2-Dicarboxyethyl)-AMP (R01135, EC 6.3.4.4). Catalysed by adenylosuccinate synthase: purA (GARCT_03459).
Step 2: N6-(1,2-Dicarboxyethyl)-AMP <=> AMP. N6-(1,2-Dicarboxyethyl)-AMP <=> Fumarate + AMP (R01083, EC 4.3.2.2). Catalysed by adenylosuccinate lyase: purB.
Step 3: AMP <=> ADP. ATP + AMP <=> 2 ADP (R00127, EC 2.7.4.3). Catalysed by adenylate kinase: adk (GARCT_00154).
Step 4: ADP <=> ATP. ATP + NDP <=> ADP + Nucleoside triphosphate (R00331, EC 2.7.4.6). Catalysed by nucleoside-diphosphate kinase: ndk.

Reaction sequence 34
Step 1: L-Arginine <=> Agmatine. L-Arginine <=> Agmatine + CO2 (R00566, EC 4.1.1.19). Catalysed by arginine decarboxylase: speA_2 (GARCT_01084).
Step 2: Agmatine <=> Putrescine. Agmatine + H2O <=> Putrescine + Urea (R01157, EC 3.5.3.11). Catalysed by agmatinase: gbh (GARCT_01438), speB (GARCT_03387).
Step 3: New starting compound: S-Adenosyl-L-methionine <=> S-Adenosylmethioninamine. Reaction R00178 (speD, speH), as in step 2 of reaction sequence 7.
Step 4: S-Adenosylmethioninamine + Putrescine <=> Spermidine. Reaction R01920 (speE_1, speE_2, speE_3), as in step 3 of reaction sequence 7.

Reaction sequence 35
Step 1: D-Ribulose 5-phosphate + Formaldehyde <=> D-arabino-Hex-3-ulose 6-phosphate (R05338, EC 4.1.2.43). Catalysed by 3-hexulose-6-phosphate synthase: hxlA_1 (GARCT_00704), hxlA_2 (GARCT_02004).
Step 2: D-arabino-Hex-3-ulose 6-phosphate <=> D-Fructose 6-phosphate (R05339, EC 5.3.1.27). Catalysed by 6-phospho-3-hexuloisomerase: hxlB_1 (GARCT_00703), hxlB_2 (GARCT_02003).
Step 3: D-Fructose 6-phosphate <=> D-Fructose 1,6-bisphosphate. Reaction R00756 (pfkA), as in step 3 of reaction sequence 8.
Step 4: D-Fructose 1,6-bisphosphate <=> D-Glyceraldehyde 3-phosphate. Reaction R01068 (fbaA), as in step 4 of reaction sequence 8.

Reaction sequence 36 (genes listed for only part of it)
Step 1: L-Histidine <=> Urocanate. L-Histidine <=> Urocanate + Ammonia (R01168, EC 4.3.1.3). Catalysed by histidine ammonia-lyase: hutH (GARCT_00431).
Step 2: Urocanate <=> 4-Imidazolone-5-propanoate. 4-Imidazolone-5-propanoate <=> Urocanate + H2O (R02914, EC 4.2.1.49). Catalysed by urocanate hydratase: hutU (GARCT_01376).
Step 3: 4-Imidazolone-5-propanoate <=> N-Formimino-L-glutamate. 4-Imidazolone-5-propanoate + H2O <=> N-Formimino-L-glutamate (R02288, EC 3.5.2.7). Catalysed by imidazolonepropionase: hutI (GARCT_01377).
Step 4: N-Formimino-L-glutamate <=> N-Formyl-L-glutamate. Reaction R02286. No gene is listed for this step.
Step 5: N-Formyl-L-glutamate <=> L-Glutamate. Reaction R00525. No gene is listed for this step.
Alternative to steps 4-5: N-Formimino-L-glutamate <=> L-Glutamate. N-Formimino-L-glutamate + H2O <=> L-Glutamate + Formamide (R02285, EC 3.5.3.8). Catalysed by formiminoglutamase: hutG (GARCT_01374).

Reaction sequence 37
Step 1: Sulfate <=> Adenylyl sulfate. ATP + Sulfate <=> Diphosphate + Adenylyl sulfate (R00529, EC 2.7.7.4). Catalysed by sulfate adenylyltransferase: sat (GARCT_00452).
Step 2: Adenylyl sulfate <=> 3'-Phosphoadenylyl sulfate. ATP + Adenylyl sulfate <=> ADP + 3'-Phosphoadenylyl sulfate (R00509, EC 2.7.1.25). Catalysed by adenylylsulfate kinase: cysC (GARCT_00451).
Step 3: 3'-Phosphoadenylyl sulfate <=> Sulfite. Thioredoxin + 3'-Phosphoadenylyl sulfate <=> Thioredoxin disulfide + Sulfite + Adenosine 3',5'-bisphosphate (R02021, EC 1.8.4.8). Catalysed by phosphoadenosine phosphosulfate reductase: cysH (GARCT_00454).
Step 4: Sulfite <=> Hydrogen sulfide. Hydrogen sulfide + 3 NADP+ + 3 H2O <=> Sulfite + 3 NADPH + 3 H+ (R00858, EC 1.8.1.2). Catalysed by sulfite reductase (NADPH) flavoprotein alpha-component: cysJ (GARCT_01411); sulfite reductase (NADPH) hemoprotein beta-component: cysI (GARCT_01412).

Reaction sequence 38
Step 1: Glycine + Lipoylprotein <=> [Protein]-S8-aminomethyldihydrolipoyllysine + CO2 (R03425, EC 1.4.4.2). Catalysed by glycine cleavage system P protein (glycine dehydrogenase) subunit 1: gcvPA (GARCT_02404); glycine cleavage system P protein (glycine dehydrogenase) subunit 2: gcvPB (GARCT_02403).
Step 2: [Protein]-S8-aminomethyldihydrolipoyllysine + Tetrahydrofolate <=> Dihydrolipoylprotein + 5,10-Methylenetetrahydrofolate + Ammonia (R04125, EC 2.1.2.10). Catalysed by glycine cleavage system T protein (aminomethyltransferase): gcvT (GARCT_02405).
Step 3: Dihydrolipoylprotein <=> Lipoylprotein. Dihydrolipoylprotein + NAD+ <=> Lipoylprotein + NADH + H+ (R03815, EC 1.8.1.4). Catalysed by dihydrolipoyl dehydrogenase: pdhD, lpd.
Step 4: From the substrate of step 2: Glycine + Tetrahydrofolate <=> Ammonia + 5,10-Methylenetetrahydrofolate. Glycine + Tetrahydrofolate + NAD+ <=> 5,10-Methylenetetrahydrofolate + Ammonia + CO2 + NADH + H+ (R01221, EC 1.4.1.27). Catalysed by glycine cleavage system P protein (glycine dehydrogenase) subunit 1: gcvPA; glycine cleavage system P protein (glycine dehydrogenase) subunit 2: gcvPB; dihydrolipoyl dehydrogenase: pdhD, lpd; glycine cleavage system T protein (aminomethyltransferase): gcvT; glycine cleavage system H protein: gcvH (GARCT_03046).

Reaction sequence 39
Step 1: 3-Methyl-2-oxobutanoic acid + Acetyl-CoA <=> alpha-Isopropylmalate. alpha-Isopropylmalate + CoA <=> Acetyl-CoA + 3-Methyl-2-oxobutanoic acid + H2O (R01213, EC 2.3.3.13). Catalysed by 2-isopropylmalate synthase: leuA (GARCT_02701).
Step 2: alpha-Isopropylmalate => (2R,3S)-3-Isopropylmalate. alpha-Isopropylmalate <=> 2-Isopropylmaleate + H2O (R03968, EC 4.2.1.33). Catalysed by 3-isopropylmalate/(R)-2-methylmalate dehydratase large subunit: leuC (GARCT_02699); 3-isopropylmalate/(R)-2-methylmalate dehydratase small subunit: leuD (GARCT_02698). Then: (2R,3S)-3-Isopropylmalate <=> 2-Isopropylmaleate + H2O (R04001, EC 4.2.1.33). Catalysed by 3-isopropylmalate/(R)-2-methylmalate dehydratase large subunit: leuC; 3-isopropylmalate/(R)-2-methylmalate dehydratase small subunit: leuD.
Step 3: (2R,3S)-3-Isopropylmalate <=> 4-Methyl-2-oxopentanoate. (2R,3S)-3-Isopropylmalate + NAD+ <=> (2S)-2-Isopropyl-3-oxosuccinate + NADH + H+ (R04426, EC 1.1.1.85). Catalysed by 3-isopropylmalate dehydrogenase: leuB (GARCT_02700). Then: 4-Methyl-2-oxopentanoate + CO2 <=> (2S)-2-Isopropyl-3-oxosuccinate (R01652). Non-enzymatic.

Reaction sequence 40 (genes listed for only part of it)
Step 1: Acetyl-CoA <=> Malonyl-CoA. ATP + Acetyl-CoA + HCO3- <=> ADP + Orthophosphate + Malonyl-CoA (R00742, EC 6.4.1.2). Catalysed by acetyl-CoA carboxylase, biotin carboxylase subunit: cfiB_2 (GARCT_01606), cfiB_3 (GARCT_02378); acetyl-CoA carboxylase carboxyl transferase subunit alpha: accA (GARCT_02796); acetyl-CoA carboxylase carboxyl transferase subunit beta: accD (GARCT_02797); acetyl-CoA carboxylase biotin carboxyl carrier protein: yngHB (GARCT_01607), accB (GARCT_02379).
Step 2: Malonyl-CoA <=> Malonyl-[acyl-carrier protein]. Malonyl-CoA + Acyl-carrier protein <=> CoA + Malonyl-[acyl-carrier protein] (R01626, EC 2.3.1.39). Catalysed by [acyl-carrier-protein] S-malonyltransferase: fabD (GARCT_01197).
Step 3: From the substrate of step 1: Acetyl-CoA <=> Acetyl-[acyl-carrier protein]. Reaction R01624. No gene is listed for this step.
Step 4: Acetyl-[acyl-carrier protein] + Malonyl-[acyl-carrier protein] <=> Acetoacetyl-[acp]. Reaction R04355 (fabF), as in step 1 of reaction sequence 1.
Alternative to steps 3-4: Acetyl-CoA + Malonyl-[acyl-carrier protein] <=> Acetoacetyl-[acp]. Acetyl-CoA + Malonyl-[acyl-carrier protein] <=> Acetoacetyl-[acp] + CoA + CO2 (R10707, EC 2.3.1.180). Catalysed by 3-oxoacyl-[acyl-carrier-protein] synthase III: fabHA (GARCT_00776).

Reaction sequence 41 (genes listed for only part of it)
Step 1: D-Glucose 1-phosphate <=> UDP-glucose. UTP + D-Glucose 1-phosphate <=> Diphosphate + UDP-glucose (R00289, EC 2.7.7.9). Catalysed by UTP--glucose-1-phosphate uridylyltransferase: gtaB_1 (GARCT_00816), gtaB_2 (GARCT_03215), gtaB_3 (GARCT_03286).
Step 2: UDP-glucose <=> Amylose. Reaction R00292. No gene is listed for this step.
Step 3: From the substrate of step 1: D-Glucose 1-phosphate <=> ADP-glucose. ATP + D-Glucose 1-phosphate <=> Diphosphate + ADP-glucose (R00948, EC 2.7.7.27). Catalysed by glucose-1-phosphate adenylyltransferase: glgD (GARCT_02911), glgC (GARCT_02912).
Step 4: ADP-glucose <=> Amylose. ADP-glucose + Amylose <=> ADP + Amylose (R02421, EC 2.4.1.21). Catalysed by starch synthase: glgA (GARCT_02910).
Step 5: Amylose <=> Starch (R02110, EC 2.4.1.18). Catalysed by 1,4-alpha-glucan branching enzyme: glgB (GARCT_02913).

Reaction sequence 42
Step 1: L-Ornithine <=> L-Glutamate 5-semialdehyde. L-Ornithine + 2-Oxoglutarate <=> L-Glutamate 5-semialdehyde + L-Glutamate (R00667, EC 2.6.1.13). Catalysed by ornithine--oxo-acid transaminase: rocD (GARCT_00228).
Step 2: L-Glutamate 5-semialdehyde <=> (S)-1-Pyrroline-5-carboxylate. L-Glutamate 5-semialdehyde <=> (S)-1-Pyrroline-5-carboxylate + H2O (R03314). Non-enzymatic.
Step 3: (S)-1-Pyrroline-5-carboxylate <=> L-Proline. L-Proline + NAD+ <=> (S)-1-Pyrroline-5-carboxylate + NADH + H+ (R01248, EC 1.5.1.2). Catalysed by pyrroline-5-carboxylate reductase: proC_1 (GARCT_02317). Alternatively: L-Proline + NADP+ <=> (S)-1-Pyrroline-5-carboxylate + NADPH + H+ (R01251, EC 1.5.1.2). Catalysed by pyrroline-5-carboxylate reductase: proC_1.
Step 4: L-Proline <=> (S)-1-Pyrroline-5-carboxylate. L-Proline + Quinone <=> (S)-1-Pyrroline-5-carboxylate + Hydroquinone (R01253, EC 1.5.5.2). Catalysed by proline dehydrogenase: fadM (GARCT_03051).

Reaction sequence 43
Step 1: 5-(2-Hydroxyethyl)-4-methylthiazole <=> 4-Methyl-5-(2-phosphooxyethyl)thiazole. ATP + 5-(2-Hydroxyethyl)-4-methylthiazole <=> ADP + 4-Methyl-5-(2-phosphooxyethyl)thiazole (R04448, EC 2.7.1.50). Catalysed by hydroxyethylthiazole kinase: thiM (GARCT_01519).
Step 2: New starting compound: 4-Amino-5-hydroxymethyl-2-methylpyrimidine <=> 4-Amino-2-methyl-5-(phosphooxymethyl)pyrimidine. ATP + 4-Amino-5-hydroxymethyl-2-methylpyrimidine <=> ADP + 4-Amino-2-methyl-5-(phosphooxymethyl)pyrimidine (R03471, EC 2.7.1.49). Catalysed by hydroxymethylpyrimidine/phosphomethylpyrimidine kinase: thiD (GARCT_01520).
Step 3: 4-Amino-2-methyl-5-(phosphooxymethyl)pyrimidine <=> 4-Amino-5-hydroxymethyl-2-methylpyrimidine diphosphate. ATP + 4-Amino-2-methyl-5-(phosphooxymethyl)pyrimidine <=> ADP + 4-Amino-5-hydroxymethyl-2-methylpyrimidine diphosphate (R04509, EC 2.7.4.7). Catalysed by hydroxymethylpyrimidine/phosphomethylpyrimidine kinase: thiD.
Step 4: 4-Amino-5-hydroxymethyl-2-methylpyrimidine diphosphate + 4-Methyl-5-(2-phosphooxyethyl)thiazole <=> Thiamin monophosphate. 4-Amino-5-hydroxymethyl-2-methylpyrimidine diphosphate + 4-Methyl-5-(2-phosphooxyethyl)thiazole <=> Diphosphate + Thiamin monophosphate (R03223, EC 2.5.1.3). Catalysed by thiamine-phosphate pyrophosphorylase: thiE (GARCT_01521).

Reaction sequence 44
Step 1: L-Glutamate <=> L-Glutamyl 5-phosphate. ATP + L-Glutamate <=> ADP + L-Glutamyl 5-phosphate (R00239, EC 2.7.2.11). Catalysed by glutamate 5-kinase: proB (GARCT_01959).
Step 2: L-Glutamyl 5-phosphate <=> L-Glutamate 5-semialdehyde. L-Glutamate 5-semialdehyde + Orthophosphate + NADP+ <=> L-Glutamyl 5-phosphate + NADPH + H+ (R03313, EC 1.2.1.41). Catalysed by glutamate-5-semialdehyde dehydrogenase: proA (GARCT_01960).
Step 3: L-Glutamate 5-semialdehyde <=> (S)-1-Pyrroline-5-carboxylate. L-Glutamate 5-semialdehyde <=> (S)-1-Pyrroline-5-carboxylate + H2O (R03314). Non-enzymatic.
Step 4: (S)-1-Pyrroline-5-carboxylate <=> L-Proline. Reaction R01251 (proC_1), as in step 3 of reaction sequence 42.

Reaction sequence 45
Step 1: Nitrate <=> Nitrite. Nitrite + Acceptor + H2O <=> Nitrate + Reduced acceptor (R00798, EC 1.7.99.-). Catalysed by nitrate reductase / nitrite oxidoreductase, alpha subunit: narG (GARCT_01848); nitrate reductase / nitrite oxidoreductase, beta subunit: narH (GARCT_01849); assimilatory nitrate reductase catalytic subunit: nasC (GARCT_01875); nitrate reductase gamma subunit: narX (GARCT_01851).
Step 2: Nitrite <=> Ammonia. Ammonia + 3 NAD+ + 2 H2O <=> Nitrite + 3 NADH + 3 H+ (R00787, EC 1.7.1.4). Catalysed by nitrite reductase [NAD(P)H] small subunit: nasE (GARCT_01876); nitrite reductase [NAD(P)H] large subunit: nasD (GARCT_01877). Alternatively: Ammonia + 3 NADP+ + 2 H2O <=> Nitrite + 3 NADPH + 3 H+ (R00789, EC 1.7.1.4). Catalysed by nitrite reductase [NAD(P)H] small subunit: nasE; nitrite reductase [NAD(P)H] large subunit: nasD.

Reaction sequence 46
Step 1: Pyruvate + Thiamin diphosphate => 2-(alpha-Hydroxyethyl)thiamine diphosphate. Pyruvate + Thiamin diphosphate <=> 2-(alpha-Hydroxyethyl)thiamine diphosphate + CO2 (R00014, EC 1.2.4.1, 2.2.1.6). Catalysed by pyruvate dehydrogenase E1 component subunit alpha: pdhA_1 (GARCT_01077), pdhA_2 (GARCT_03253); pyruvate dehydrogenase E1 component subunit beta: pdhB_1 (GARCT_01078), pdhB_2 (GARCT_03252); acetolactate synthase I/II/III large subunit: ilvI, ilvB; acetolactate synthase I/III small subunit: ilvH.
Step 2: 2-(alpha-Hydroxyethyl)thiamine diphosphate + Enzyme N6-(lipoyl)lysine <=> [Dihydrolipoyllysine-residue acetyltransferase] S-acetyldihydrolipoyllysine + Thiamin diphosphate (R03270, EC 1.2.4.1). Catalysed by pyruvate dehydrogenase E1 component subunit alpha: pdhA_1, pdhA_2; pyruvate dehydrogenase E1 component subunit beta: pdhB_1, pdhB_2.
Step 3: [Dihydrolipoyllysine-residue acetyltransferase] S-acetyldihydrolipoyllysine => Acetyl-CoA + Enzyme N6-(dihydrolipoyl)lysine. Acetyl-CoA + Enzyme N6-(dihydrolipoyl)lysine <=> CoA + [Dihydrolipoyllysine-residue acetyltransferase] S-acetyldihydrolipoyllysine (R02569, EC 2.3.1.12). Catalysed by pyruvate dehydrogenase E2 component (dihydrolipoyllysine-residue acetyltransferase): pdhC_1 (GARCT_01079), pdhC_3 (GARCT_03254).
Alternative to steps 1-3: Pyruvate <=> Acetyl-CoA. Pyruvate + CoA + NAD+ <=> Acetyl-CoA + CO2 + NADH + H+ (R00209, EC 1.2.1.104). Catalysed by pyruvate dehydrogenase E1 component subunit alpha: pdhA_1, pdhA_2; pyruvate dehydrogenase E1 component subunit beta: pdhB_1, pdhB_2; dihydrolipoyl dehydrogenase: pdhD, lpd; pyruvate dehydrogenase E2 component (dihydrolipoyllysine-residue acetyltransferase): pdhC_1, pdhC_3. Alternatively: 2 Reduced ferredoxin + Acetyl-CoA + CO2 + 2 H+ <=> 2 Oxidized ferredoxin + Pyruvate + CoA (R01196, EC 1.2.7.11). Catalysed by 2-oxoglutarate/2-oxoacid ferredoxin oxidoreductase subunit alpha: korA; 2-oxoglutarate/2-oxoacid ferredoxin oxidoreductase subunit beta: korB.
Step 4: Enzyme N6-(dihydrolipoyl)lysine <=> Enzyme N6-(lipoyl)lysine. Reaction R07618 (pdhD, lpd), as in step 6 of reaction sequence 3.

Reaction sequence 47
Step 1: Phosphatidate <=> CDP-diacylglycerol. CTP + Phosphatidate <=> Diphosphate + CDP-diacylglycerol (R01799, EC 2.7.7.41). Catalysed by phosphatidate cytidylyltransferase: cdsA (GARCT_01262).
Step 2: CDP-diacylglycerol <=> Phosphatidylserine. CDP-diacylglycerol + L-Serine <=> CMP + Phosphatidylserine (R01800, EC 2.7.8.8). Catalysed by CDP-diacylglycerol---serine O-phosphatidyltransferase: pcs (GARCT_02522).
Step 3: Phosphatidylserine <=> Phosphatidylethanolamine. Phosphatidylserine <=> Phosphatidylethanolamine + CO2 (R02055, EC 4.1.1.65). Catalysed by phosphatidylserine decarboxylase: psd (GARCT_02521).

Reaction sequence 48
Step 1: Carbamoyl phosphate + L-Ornithine <=> L-Citrulline. Carbamoyl phosphate + L-Ornithine <=> Orthophosphate + L-Citrulline (R01398, EC 2.1.3.3). Catalysed by ornithine carbamoyltransferase: argF (GARCT_00769).
Step 2: L-Citrulline + L-Aspartate <=> N-(L-Arginino)succinate. ATP + L-Citrulline + L-Aspartate <=> AMP + Diphosphate + N-(L-Arginino)succinate (R01954, EC 6.3.4.5). Catalysed by argininosuccinate synthase: argG (GARCT_02812).
Step 3: N-(L-Arginino)succinate <=> L-Arginine + Fumarate. N-(L-Arginino)succinate <=> Fumarate + L-Arginine (R01086, EC 4.3.2.1). Catalysed by argininosuccinate lyase: argH1 (GARCT_02811).

Reaction sequence 49
Step 1: Octanoyl-[acp] <=> [Glycine cleavage system H]-N6-octanoyl-L-lysine. Octanoyl-[acp] + Glycine cleavage system H <=> [Glycine cleavage system H]-N6-octanoyl-L-lysine + Acyl-carrier protein (R12428, EC 2.3.1.181). Catalysed by lipoyl(octanoyl) transferase: lipM (GARCT_02400).
Step 2: [Glycine cleavage system H]-N6-octanoyl-L-lysine <=> Dihydrolipoylprotein. [Glycine cleavage system H]-N6-octanoyl-L-lysine + [Fe-S] cluster scaffold protein carrying a [4Fe-4S]2+ cluster + 2 S-Adenosyl-L-methionine + 2 Reduced [2Fe-2S] ferredoxin + 8 H+ <=> Dihydrolipoylprotein + [Fe-S] cluster scaffold protein + 2 Hydrogen sulfide + 4 Fe2+ + 2 L-Methionine + 2 5'-Deoxyadenosine + 2 Oxidized [2Fe-2S] ferredoxin (R12424, EC 2.8.1.8). Catalysed by lipoyl synthase: lipA (GARCT_03008).
Step 3: Dihydrolipoylprotein <=> Enzyme N6-(dihydrolipoyl)lysine. Dihydrolipoylprotein + Lipoyl-carrier protein E2 <=> Glycine cleavage system H + Enzyme N6-(dihydrolipoyl)lysine (R12432, EC 2.3.1.204). Catalysed by lipoyl-[GcvH]:protein N-lipoyltransferase: lipL (GARCT_03398).

Reaction sequence 50
Step 1: D-Fructose 6-phosphate <=> D-Mannose 6-phosphate. D-Mannose 6-phosphate <=> D-Fructose 6-phosphate (R00772, EC 5.3.1.8). Catalysed by mannose-6-phosphate isomerase: yvyI (GARCT_03444).
Step 2: D-Mannose 6-phosphate <=> D-Mannose 1-phosphate (R01818, EC 5.4.2.8). Catalysed by phosphomannomutase / phosphoglucomutase: algC (GARCT_00410).
Step 3: D-Mannose 1-phosphate <=> GDP-mannose. GTP + D-Mannose 1-phosphate <=> Diphosphate + GDP-mannose (R00885, EC 2.7.7.13). Catalysed by mannose-1-phosphate guanylyltransferase: hddC (GARCT_00407).

Reaction sequence 51
Step 1: L-Serine <=> O-Acetyl-L-serine. L-Serine + Acetyl-CoA <=> O-Acetyl-L-serine + CoA (R00586, EC 2.3.1.30). Catalysed by serine O-acetyltransferase: cysE (GARCT_00110).
Step 2: O-Acetyl-L-serine + Hydrogen sulfide <=> L-Cysteine. O-Acetyl-L-serine + Hydrogen sulfide <=> L-Cysteine + Acetate (R00897, EC 2.5.1.47). Catalysed by cysteine synthase: cysK_1 (GARCT_00077), cysK_2 (GARCT_01533).

Reaction sequence 52
Step 1: alpha-D-Galactose <=> alpha-D-Galactose 1-phosphate. ATP + alpha-D-Galactose <=> ADP + alpha-D-Galactose 1-phosphate (R01092, EC 2.7.1.6). Catalysed by galactokinase: galK (GARCT_02125).
Step 2: alpha-D-Galactose 1-phosphate <=> UDP-alpha-D-galactose. UDP-glucose + alpha-D-Galactose 1-phosphate <=> D-Glucose 1-phosphate + UDP-alpha-D-galactose (R00955, EC 2.7.7.12). Catalysed by UDPglucose--hexose-1-phosphate uridylyltransferase: galT (GARCT_02123).

Reaction sequence 53
Step 1: Acetyl-CoA <=> Acetyl phosphate. Acetyl-CoA + Orthophosphate <=> CoA + Acetyl phosphate (R00230, EC 2.3.1.8). Catalysed by phosphate acetyltransferase: pta_2 (GARCT_03399); putative phosphotransacetylase: pduL (GARCT_00971).

This pathway is Metabolic pathways - Geobacillus sp. 12AMOR1.
KEGG pathway gea01100
